Pantothenate and CoA biosynthesis in Lacticaseibacillus rhamnosus
Subsystem of Lactobacillus rhamnosus strain 313 (Tjmoutinho/Lactobacillus), a genome-scale metabolic model of Lacticaseibacillus rhamnosus. It holds 10 reactions and 6 genes.
The model file names no subsystems; reactions are grouped by the subsystem or pathway that their identifiers have in BiGG, VMH, KEGG or MetaCyc, so a group may be only a fragment of its pathway.

1. CoA:apo-[acyl-carrier-protein] pantetheinephosphotransferase, EC 2.7.8.-, 2.7.8.7
   CoA + apo-ACP <-> Adenosine 3-5-bisphosphate + ACP  (cytosol)
   Genes: 47715__SBML_DOTdSBML_DOT__peg_._439

2. ATP:pantothenate 4'-phosphotransferase, EC 2.7.1.33
   ATP + PAN <-> ADP + H+ + 4-phosphopantothenate  (cytosol)
   Genes: 47715__SBML_DOTdSBML_DOT__peg_._2410 or 47715__SBML_DOTdSBML_DOT__peg_._2410

3. (R)-4'-Phosphopantothenate:L-cysteine ligase, EC 6.3.2.5
   CTP + L-Cysteine + 4-phosphopantothenate -> PPi + CMP + 2 H+ + (R)-4'-Phosphopantothenoyl-L-cysteine  (cytosol)
   Genes: 47715__SBML_DOTdSBML_DOT__peg_._1733

4. ATP:pantothenate 4'-phosphotransferase, EC 2.7.1.33
   ATP + N-Pantothenoylcysteine <-> ADP + H+ + (R)-4'-Phosphopantothenoyl-L-cysteine  (cytosol)
   Genes: 47715__SBML_DOTdSBML_DOT__peg_._2410

5. N-[(R)-4'-Phosphopantothenoyl]-L-cysteine carboxy-lyase, EC 4.1.1.36
   H+ + (R)-4'-Phosphopantothenoyl-L-cysteine -> CO2 + Phosphopantetheine  (cytosol)
   Genes: 47715__SBML_DOTdSBML_DOT__peg_._1733 and 47715__SBML_DOTdSBML_DOT__peg_._1733

6. ATP:pantetheine-4'-phosphate adenylyltransferase, EC 2.7.7.3
   ATP + Phosphopantetheine <-> PPi + Dephospho-CoA  (cytosol)
   Genes: 47715__SBML_DOTdSBML_DOT__peg_._198

7. ATP:dephospho-CoA 3'-phosphotransferase, EC 2.7.1.24
   ATP + Dephospho-CoA -> ADP + CoA + H+  (cytosol)
   Genes: 47715__SBML_DOTdSBML_DOT__peg_._2043

8. ATP:pantothenate 4'-phosphotransferase, EC 2.7.1.33, 2.7.1.34
   ATP + Pantetheine <-> ADP + H+ + Phosphopantetheine  (cytosol)
   Genes: 47715__SBML_DOTdSBML_DOT__peg_._2410

9. (R)-4'-Phosphopantothenate:L-cysteine ligase, EC 6.3.2.5, 6.3.2.51
   ATP + L-Cysteine + 4-phosphopantothenate -> PPi + AMP + 2 H+ + (R)-4'-Phosphopantothenoyl-L-cysteine  (cytosol)
   Genes: 47715__SBML_DOTdSBML_DOT__peg_._1733

10. 5,10-Methylenetetrahydrofolate:3-methyl-2-oxobutanoate hydroxymethyltransferase, EC 2.1.2.11
   H2O + 3-Methyl-2-oxobutanoate + 5-10-Methylenetetrahydrofolate <-> Tetrahydrofolate + 2-Dehydropantoate  (cytosol)
   Genes: 47715__SBML_DOTdSBML_DOT__peg_._2781

Genes: 47715__SBML_DOTdSBML_DOT__peg_._1733, 47715__SBML_DOTdSBML_DOT__peg_._2043, 47715__SBML_DOTdSBML_DOT__peg_._198, 47715__SBML_DOTdSBML_DOT__peg_._439, 47715__SBML_DOTdSBML_DOT__peg_._2410, 47715__SBML_DOTdSBML_DOT__peg_._2781